AGORA2 Bacteroides uniformis dnLKV2: Beta-alanine metabolism
Organism: Bacteroides uniformis dnLKV2
7 reactions and 12 genes.

reaction | equation | compartment | EC | gene rule | PMID
2,2-iminodipropanoate:NAD+ oxidoreductase (L-alanine-forming) | Alanopine + H2O + NAD+ ⇌ L-alanine + H+ + NADH + Pyruvate | cytosol | - | WP_016274213.1 | -
N-(D-1-carboxyethyl)-beta-alanine:NAD+ oxidoreductase(beta-alanine-forming) | beta-Alanopine + H2O + NAD+ ⇌ beta-alanine + H+ + NADH + Pyruvate | cytosol | - | WP_035457867.1 or C801_RS07980 or C801_RS17930 | -
beta-Alanyl-N(pai)-methyl-L-histidine hydrolase | Anserine + H2O ⇌ 3-Methylhistidine + beta-alanine | cytosol | - | WP_035457915.1 | -
N-Acetyl-beta-alanine amidohydrolase | H2O + N-Acetyl-beta-alanine ⇌ Acetate + beta-alanine | cytosol | - | C801_RS11255 or WP_016273389.1 | -
Aminobutyraldehyde Dehydrogenase | 4-Aminobutanal + H2O + NAD+ → 4-Aminobutanoate + 2 H+ + NADH | cytosol | 1.2.1.-, 1.2.1.19, 1.2.1.3 | WP_016272495.1 or C801_RS04235 | -
Aspartate 1-Decarboxylase | L-aspartate + H+ → beta-alanine + CO2 | cytosol | 4.1.1.11, 4.1.1.15 | 1235787.3.1124.peg | -
beta-Alanyl-CoA cmmonia-lyase | beta-Alanyl-CoA ⇌ H+ + Ammonium + acryloyl-CoA(4-) | cytosol | - | WP_016272517.1 or C801_RS04480 | -

Genes: WP_016274213.1, WP_016272495.1, C801_RS04235, 1235787.3.1124.peg, WP_016272517.1, C801_RS04480, WP_035457915.1, WP_035457867.1, C801_RS07980, C801_RS17930, C801_RS11255, WP_016273389.1